biotin biosynthesis I in Clostridium sp. MD294
Subsystem of 97138.0 (lanl/friendlyNets), a genome-scale metabolic model of Clostridium sp. MD294. It holds 9 reactions and 3 genes.
The model file names no subsystems; reactions are grouped by the subsystem or pathway that their identifiers have in BiGG, VMH, KEGG or MetaCyc, so a group may be only a fragment of its pathway.

1. rxn41452_c0, EC 2.1.1.197
   S-Adenosyl-L-methionine + Malonyl-acyl-carrierprotein- => S-Adenosyl-homocysteine + Malonyl-acp-methyl-ester  (cytosol)

2. 3-oxo-glutaryl-[acp] methyl ester synthase
   Malonyl-acp-methyl-ester + Malonyl-acyl-carrierprotein- <=> CO2 + ACP + 3-Ketoglutaryl-ACP-methyl-ester  (cytosol)
   Genes: USF30649.1

3. 3-oxo-glutaryl-[acp] methyl ester reductase, EC 1.1.1.100
   3-Ketoglutaryl-ACP-methyl-ester + NADPH + H+ <=> 3-Hydroxyglutaryl-ACP-methyl-ester + NADP  (cytosol)
   Genes: USF30648.1

4. RXN-11477, EC 4.2.1.59
   3-Hydroxyglutaryl-ACP-methyl-ester => Enoylglutaryl-ACP-methyl-esters + H2O  (cytosol)
   Genes: USF30651.1

5. RXN-11478, EC 1.3.1.10
   NADPH + H+ + Enoylglutaryl-ACP-methyl-esters => Glutaryl-ACP-methyl-esters + NADP  (cytosol)

6. RXN-11479, EC 2.3.1.41
   Malonyl-acyl-carrierprotein- + Glutaryl-ACP-methyl-esters => CO2 + ACP + 3-Ketopimeloyl-ACP-methyl-esters  (cytosol)

7. 3-oxo-pimeloyl-[acp] methyl ester reductase, EC 1.1.1.100
   3-Ketopimeloyl-ACP-methyl-esters + NADPH + H+ <=> NADP + 3-hydroxypimeloyl-ACP-methyl-esters  (cytosol)
   Genes: USF30648.1

8. RXN-11481, EC 4.2.1.59
   3-hydroxypimeloyl-ACP-methyl-esters => Enoylpimeloyl-ACP-methyl-esters + H2O  (cytosol)
   Genes: USF30651.1

9. RXN-11482, EC 1.3.1.10
   NADPH + H+ + Enoylpimeloyl-ACP-methyl-esters => NADP + O-[S-(6-methoxycarbonylhexanoyl)pantetheine-4'-phosphoryl]-L-serine(1-) residue  (cytosol)